NAD Metabolism in an organism or community that the file does not name
Subsystem of NT5013 (franciscozorrilla/melanie_screen_GEMs), a genome-scale metabolic model of an organism or community that the file does not name. It holds 4 reactions and 2 genes.
The model file names no subsystems; reactions are grouped by the subsystem or pathway that their identifiers have in BiGG, VMH, KEGG or MetaCyc, so a group may be only a fragment of its pathway.

1. Nicotinate-mononucleotide adenylyltransferase, EC 6.3.5.1
   ATP + Deamino-NAD+ + L-Glutamine + H2O -> AMP + L-Glutamate + H+ + NAD+ + Diphosphate  (cytosol)
   Genes: NZ_CABKNR010000011_1_417

2. Purine nucleoside phosphorylase, EC 2.4.2.1
   Phosphate + N Ribosylnicotinamide C11H15N2O5 <-> H+ + Nicotinamide + Alpha-D-Ribose 1-phosphate  (cytosol)
   Genes: NZ_CABKNR010000016_1_334

3. Nucleotide phosphatase, EC 2.4.2.1
   H+ + Nicotinate + Alpha-D-Ribose 1-phosphate -> Phosphate + Nicotinate D-ribonucleoside  (cytosol)
   Genes: NZ_CABKNR010000016_1_334

4. Nicotinate D-ribonucleotide synthase (ATP), EC 2.7.1.173
   ATP + Nicotinate D-ribonucleoside -> ADP + H+ + Nicotinate D-ribonucleotide  (cytosol)